Cardiolipin Biosynthesis CL(12:0/i-14:0/a-17:0/i-24:0) (SMP0268110)

Organism: Mus musculus
Category: Metabolite Pathway / Metabolic

Summary:
Cardiolipin (CL) is an important component of the inner mitochondrial membrane where it constitutes about 20% of the total lipid composition. It is essential for the optimal function of numerous enzymes that are involved in mitochondrial energy metabolism (Wikipedia). Cardiolipin biosynthesis occurs mainly in the mitochondria, but there also exists an alternative synthesis route for CDP-diacylglycerol that takes place in the endoplasmic reticulum. This second route may supplement this pathway. All membrane-localized enzymes are coloured dark green in the image. First, dihydroxyacetone phosphate (or glycerone phosphate) from glycolysis is used by the cytosolic enzyme glycerol-3-phosphate dehydrogenase [NAD(+)] to synthesize sn-glycerol 3-phosphate. Second, the mitochondrial outer membrane enzyme glycerol-3-phosphate acyltransferase esterifies an acyl-group to the sn-1 position of sn-glycerol 3-phosphate to form 1-acyl-sn-glycerol 3-phosphate (lysophosphatidic acid or LPA). Third, the enzyme 1-acyl-sn-glycerol-3-phosphate acyltransferase converts LPA into phosphatidic acid (PA or 1,2-diacyl-sn-glycerol 3-phosphate) by esterifying an acyl-group to the sn-2 position of the glycerol backbone. PA is then transferred to the inner mitochondrial membrane to continue cardiolipin synthesis. Fourth, magnesium-dependent phosphatidate cytidylyltransferase catalyzes the conversion of PA into CDP-diacylglycerol. Fifth, CDP-diacylglycerol--glycerol-3-phosphate 3-phosphatidyltransferase synthesizes phosphatidylglycerophosphate (PGP). Sixth, phosphatidylglycerophosphatase and protein-tyrosine phosphatase dephosphorylates PGP to form phosphatidylglycerol (PG). Last, cardiolipin synthase catalyzes the synthesis of cardiolipin by transferring a phosphatidyl group from a second CDP-diacylglycerol to PG. It requires a divalent metal cation cofactor.

Proteins:
Glycerol-3-phosphate dehydrogenase [NAD(+)], cytoplasmic (Gpd1, P13707); Glycerol-3-phosphate dehydrogenase [NAD(+)], cytoplasmic (Gpd1, Q5DTS5); 1-Acyl-sn-glycerol-3-phosphate acyltransferase epsilon (Agpat5, Q9D1E8); 1-acyl-sn-glycerol-3-phosphate acyltransferase epsilon (Agpat5, Q8CGN6); Phosphatidate cytidylyltransferase 2 (Cds2, Q99L43); Phosphatidate cytidylyltransferase 2 (Cds2, Q6NSU1); CDP-diacylglycerol--glycerol-3-phosphate 3-phosphatidyltransferase, mitochondrial (Pgs1, Q8BHF7); CDP-diacylglycerol--glycerol-3-phosphate 3-phosphatidyltransferase, mitochondrial (Pgs1, Q8R4R7); Phosphatidylglycerophosphatase and protein-tyrosine phosphatase 1 (Ptpmt1, Q66GT5); Phosphatidylglycerophosphatase and protein-tyrosine phosphatase 1 (Ptpmt1, Q9D622); Glycerol-3-phosphate acyltransferase; Cardiolipin synthase

Genes in the diagram:
Gpam, Crls1

Metabolites:
CDP-DG(a-17:0/i-24:0); Coenzyme A; Cytidine monophosphate; Cytidine triphosphate; Dihydroxyacetone phosphate; Glycerol 3-phosphate; Hydrogen Ion; Isotetradecanoyl-CoA; Lauroyl-CoA; LysoPA(12:0/0:0); NAD; NADH; PG(16:0/16:0); Phosphate; Pyrophosphate; Water

Reactions among these elements:
1. Dihydroxyacetone phosphate + NADH => Glycerol 3-phosphate + NAD; enzyme: Glycerol-3-phosphate dehydrogenase [NAD(+)], cytoplasmic (Gpd1)
2. Lauroyl-CoA + Glycerol 3-phosphate => Coenzyme A + LysoPA(12:0/0:0); enzyme: Glycerol-3-phosphate acyltransferase (Gpam), glycerol-3-phosphate acyltransferase

References:
PMID 3027100, PMID 3755721, PMID 3015943, PMID 1721057, PMID 16682971, PMID 16141072